Cardiolipin Biosynthesis CL(20:5(5Z,8Z,11Z,14Z,17Z)/18:2(9Z,12Z)/20:4(5Z,8Z,11Z,14Z)/20:2(11Z,14Z)) (SMP0243166)

Organism: Homo sapiens
Category: Metabolite Pathway / Metabolic

Description
Cardiolipin (CL) is an important component of the inner mitochondrial membrane where it constitutes about 20% of the total lipid composition. It is essential for the optimal function of numerous enzymes that are involved in mitochondrial energy metabolism (Wikipedia). Cardiolipin biosynthesis occurs mainly in the mitochondria, but there also exists an alternative synthesis route for CDP-diacylglycerol that takes place in the endoplasmic reticulum. This second route may supplement this pathway. All membrane-localized enzymes are coloured dark green in the image. First, dihydroxyacetone phosphate (or glycerone phosphate) from glycolysis is used by the cytosolic enzyme glycerol-3-phosphate dehydrogenase [NAD(+)] to synthesize sn-glycerol 3-phosphate. Second, the mitochondrial outer membrane enzyme glycerol-3-phosphate acyltransferase esterifies an acyl-group to the sn-1 position of sn-glycerol 3-phosphate to form 1-acyl-sn-glycerol 3-phosphate (lysophosphatidic acid or LPA). Third, the enzyme 1-acyl-sn-glycerol-3-phosphate acyltransferase converts LPA into phosphatidic acid (PA or 1,2-diacyl-sn-glycerol 3-phosphate) by esterifying an acyl-group to the sn-2 position of the glycerol backbone. PA is then transferred to the inner mitochondrial membrane to continue cardiolipin synthesis. Fourth, magnesium-dependent phosphatidate cytidylyltransferase catalyzes the conversion of PA into CDP-diacylglycerol. Fifth, CDP-diacylglycerol--glycerol-3-phosphate 3-phosphatidyltransferase synthesizes phosphatidylglycerophosphate (PGP). Sixth, phosphatidylglycerophosphatase and protein-tyrosine phosphatase dephosphorylates PGP to form phosphatidylglycerol (PG). Last, cardiolipin synthase catalyzes the synthesis of cardiolipin by transferring a phosphatidyl group from a second CDP-diacylglycerol to PG. It requires a divalent metal cation cofactor.

Proteins
Glycerol-3-phosphate dehydrogenase [NAD(+)], cytoplasmic (GPD1, P21695); 1-Acyl-sn-glycerol-3-phosphate acyltransferase epsilon (AGPAT5, Q9NUQ2); Phosphatidate cytidylyltransferase 2 (CDS2, O95674); CDP-diacylglycerol--glycerol-3-phosphate 3-phosphatidyltransferase, mitochondrial (PGS1, Q32NB8); Phosphatidylglycerophosphatase and protein-tyrosine phosphatase 1 (PTPMT1, Q8WUK0); Cardiolipin synthase (CRLS1, Q9UJA2); Glycerol-3-phosphate acyltransferase

Genes in the diagram
GPAM

Metabolites
CDP-DG(20:4(5Z,8Z,11Z,14Z)/20:2(11Z,14Z)); Coenzyme A; Cytidine monophosphate; Cytidine triphosphate; Dihydroxyacetone phosphate; Eicosapentaenoyl-CoA; Glycerol 3-phosphate; Hydrogen Ion; Linoleoyl-CoA; LysoPA(20:5(5Z,8Z,11Z,14Z,17Z)/0:0); NAD; NADH; PA(20:5(5Z,8Z,11Z,14Z,17Z)/18:2(9Z,12Z)); PG(16:0/16:0); Phosphate; Pyrophosphate; Water

Reactions among these elements
1. Dihydroxyacetone phosphate + NADH => Glycerol 3-phosphate + NAD; catalyst: Glycerol-3-phosphate dehydrogenase [NAD(+)], cytoplasmic (GPD1)
2. Eicosapentaenoyl-CoA + Glycerol 3-phosphate => Coenzyme A + LysoPA(20:5(5Z,8Z,11Z,14Z,17Z)/0:0); catalyst: Glycerol-3-phosphate acyltransferase (GPAM)

References
PMID 16678169, PMID 21173190, PMID 22409430, PMID 16460752, PMID 24549054, PMID 7772607, PMID 14702039, PMID 17974005